Cardiolipin Biosynthesis CL(22:6(4Z,7Z,10Z,13Z,16Z,19Z)/18:0/14:0/16:1(9Z)) (SMP0239233)

Organism: Homo sapiens
Category: Metabolite Pathway / Metabolic

Description
Cardiolipin (CL) is an important component of the inner mitochondrial membrane where it constitutes about 20% of the total lipid composition. It is essential for the optimal function of numerous enzymes that are involved in mitochondrial energy metabolism (Wikipedia). Cardiolipin biosynthesis occurs mainly in the mitochondria, but there also exists an alternative synthesis route for CDP-diacylglycerol that takes place in the endoplasmic reticulum. This second route may supplement this pathway. All membrane-localized enzymes are coloured dark green in the image. First, dihydroxyacetone phosphate (or glycerone phosphate) from glycolysis is used by the cytosolic enzyme glycerol-3-phosphate dehydrogenase [NAD(+)] to synthesize sn-glycerol 3-phosphate. Second, the mitochondrial outer membrane enzyme glycerol-3-phosphate acyltransferase esterifies an acyl-group to the sn-1 position of sn-glycerol 3-phosphate to form 1-acyl-sn-glycerol 3-phosphate (lysophosphatidic acid or LPA). Third, the enzyme 1-acyl-sn-glycerol-3-phosphate acyltransferase converts LPA into phosphatidic acid (PA or 1,2-diacyl-sn-glycerol 3-phosphate) by esterifying an acyl-group to the sn-2 position of the glycerol backbone. PA is then transferred to the inner mitochondrial membrane to continue cardiolipin synthesis. Fourth, magnesium-dependent phosphatidate cytidylyltransferase catalyzes the conversion of PA into CDP-diacylglycerol. Fifth, CDP-diacylglycerol--glycerol-3-phosphate 3-phosphatidyltransferase synthesizes phosphatidylglycerophosphate (PGP). Sixth, phosphatidylglycerophosphatase and protein-tyrosine phosphatase dephosphorylates PGP to form phosphatidylglycerol (PG). Last, cardiolipin synthase catalyzes the synthesis of cardiolipin by transferring a phosphatidyl group from a second CDP-diacylglycerol to PG. It requires a divalent metal cation cofactor.

Reactions among these elements
1. Dihydroxyacetone phosphate + NADH => Glycerol 3-phosphate + NAD; enzyme: Glycerol-3-phosphate dehydrogenase [NAD(+)], cytoplasmic (GPD1)
2. Docosahexaenoyl-CoA + Glycerol 3-phosphate => Coenzyme A + LysoPA(22:6(4Z,7Z,10Z,13Z,16Z,19Z)/0:0); enzyme: Glycerol-3-phosphate acyltransferase (GPAM)
3. LysoPA(22:6(4Z,7Z,10Z,13Z,16Z,19Z)/0:0) + Stearoyl-CoA => PA(22:6(4Z,7Z,10Z,13Z,16Z,19Z)/18:0) + Coenzyme A; enzyme: 1-Acyl-sn-glycerol-3-phosphate acyltransferase epsilon (AGPAT5)
4. Cytidine triphosphate + PA(22:6(4Z,7Z,10Z,13Z,16Z,19Z)/18:0) => Pyrophosphate + CDP-DG(22:6(4Z,7Z,10Z,13Z,16Z,19Z)/18:0); enzyme: Phosphatidate cytidylyltransferase 2 (CDS2)
5. CDP-DG(22:6(4Z,7Z,10Z,13Z,16Z,19Z)/18:0) + Glycerol 3-phosphate => PGP(22:6(4Z,7Z,10Z,13Z,16Z,19Z)/18:0) + Cytidine monophosphate; enzyme: CDP-diacylglycerol--glycerol-3-phosphate 3-phosphatidyltransferase, mitochondrial (PGS1)

Proteins
Glycerol-3-phosphate dehydrogenase [NAD(+)], cytoplasmic (GPD1, P21695); 1-Acyl-sn-glycerol-3-phosphate acyltransferase epsilon (AGPAT5, Q9NUQ2); Phosphatidate cytidylyltransferase 2 (CDS2, O95674); CDP-diacylglycerol--glycerol-3-phosphate 3-phosphatidyltransferase, mitochondrial (PGS1, Q32NB8); Phosphatidylglycerophosphatase and protein-tyrosine phosphatase 1 (PTPMT1, Q8WUK0); Cardiolipin synthase (CRLS1, Q9UJA2); Glycerol-3-phosphate acyltransferase

Genes in the diagram
GPAM

Metabolites
CDP-DG(14:0/16:1(9Z)); CDP-DG(22:6(4Z,7Z,10Z,13Z,16Z,19Z)/18:0); Coenzyme A; Cytidine monophosphate; Cytidine triphosphate; Dihydroxyacetone phosphate; Docosahexaenoyl-CoA; Glycerol 3-phosphate; Hydrogen Ion; LysoPA(22:6(4Z,7Z,10Z,13Z,16Z,19Z)/0:0); NAD; NADH; PA(22:6(4Z,7Z,10Z,13Z,16Z,19Z)/18:0); PG(16:0/16:0); PGP(22:6(4Z,7Z,10Z,13Z,16Z,19Z)/18:0); Phosphate; Pyrophosphate; Stearoyl-CoA; Water

References
PMID 16678169, PMID 21173190, PMID 22409430, PMID 18238778, PMID 24549054, PMID 7772607, PMID 14702039, PMID 17974005